Metabolic pathways - Brenneria goodwinii (part 2 of 9)
KEGG pathway bgj01100
Organism: Brenneria goodwinii (Prokaryotes > Bacteria > Enterobacteria > Brenneria)
The steps and any description are KEGG's general ones. This genome's genes are matched to them by orthology.
Only part of this genome's gene assignments is listed here.

Methionine salvage pathway (module M00034, complete in this genome):
Step 9: 2-Hydroxy-3-keto-5-methylthiopentenyl-1-phosphate <=> 1,2-Dihydroxy-5-(methylthio)pent-1-en-3-one. Reaction R07394.
  Alternative to steps 8-9: 2,3-Diketo-5-methylthiopentyl-1-phosphate <=> 1,2-Dihydroxy-5-(methylthio)pent-1-en-3-one. 2,3-Diketo-5-methylthiopentyl-1-phosphate + H2O <=> 1,2-Dihydroxy-5-(methylthio)pent-1-en-3-one + Orthophosphate (R07395, EC 3.1.3.77). Catalysed by enolase-phosphatase E1: AWC36_01000.
Step 10: 1,2-Dihydroxy-5-(methylthio)pent-1-en-3-one <=> 4-Methylthio-2-oxobutanoic acid. 1,2-Dihydroxy-5-(methylthio)pent-1-en-3-one + Oxygen <=> 4-Methylthio-2-oxobutanoic acid + Formate (R07364, EC 1.13.11.54). Catalysed by 1,2-dihydroxy-3-keto-5-methylthiopentene dioxygenase: AWC36_01005.
Step 11: 4-Methylthio-2-oxobutanoic acid => L-Methionine. 4-Methylthio-2-oxobutanoic acid + L-Glutamate <=> L-Methionine + 2-Oxoglutarate (R07396, EC 2.6.1.57). Catalysed by aromatic-amino-acid transaminase: AWC36_23160. Alternatively: L-Glutamine + 4-Methylthio-2-oxobutanoic acid <=> 2-Oxoglutaramate + L-Methionine (R12507, EC 2.6.1.117). Catalysed by L-glutamine---4-(methylsulfanyl)-2-oxobutanoate aminotransferase: AWC36_20665.

Heme biosynthesis, plants and bacteria, glutamate => heme (module M00121, complete in this genome):
Step 1: L-Glutamate <=> L-Glutamyl-tRNA(Glu). tRNA(Glu) + L-Glutamate + ATP <=> L-Glutamyl-tRNA(Glu) + Diphosphate + AMP (R05578, EC 6.1.1.17). Catalysed by glutamyl-tRNA synthetase: gltX (AWC36_01795).
Step 2: L-Glutamyl-tRNA(Glu) <=> (S)-4-Amino-5-oxopentanoate. L-Glutamyl-tRNA(Glu) + NADPH + H+ <=> (S)-4-Amino-5-oxopentanoate + tRNA(Glu) + NADP+ (R04109, EC 1.2.1.70). Catalysed by glutamyl-tRNA reductase: hemA (AWC36_07485).
Step 3: (S)-4-Amino-5-oxopentanoate <=> 5-Aminolevulinate. 5-Aminolevulinate <=> (S)-4-Amino-5-oxopentanoate (R02272, EC 5.4.3.8). Catalysed by glutamate-1-semialdehyde 2,1-aminomutase: AWC36_01715.
Step 4: 5-Aminolevulinate <=> Porphobilinogen. 2 5-Aminolevulinate <=> Porphobilinogen + 2 H2O (R00036, EC 4.2.1.24). Catalysed by porphobilinogen synthase: AWC36_10900.
Step 5: Porphobilinogen <=> Hydroxymethylbilane. 4 Porphobilinogen + H2O <=> Hydroxymethylbilane + 4 Ammonia (R00084, EC 2.5.1.61). Catalysed by hydroxymethylbilane synthase: hemC (AWC36_20160).
Step 6: Hydroxymethylbilane <=> Uroporphyrinogen III. Hydroxymethylbilane <=> Uroporphyrinogen III + H2O (R03165, EC 4.2.1.75). Catalysed by uroporphyrinogen-III synthase: hemD (AWC36_20155).
Step 7: Uroporphyrinogen III <=> Coproporphyrinogen III. Uroporphyrinogen III <=> Coproporphyrinogen III + 4 CO2 (R03197, EC 4.1.1.37). Catalysed by uroporphyrinogen decarboxylase: AWC36_03805, AWC36_06145, hemE (AWC36_17150).
Step 8: Coproporphyrinogen III <=> Protoporphyrinogen IX. Coproporphyrinogen III + Oxygen <=> Protoporphyrinogen IX + 2 CO2 + 2 H2O (R03220, EC 1.3.3.3). Catalysed by coproporphyrinogen III oxidase: AWC36_14330. Alternatively: Coproporphyrinogen III + 2 S-Adenosyl-L-methionine <=> Protoporphyrinogen IX + 2 CO2 + 2 L-Methionine + 2 5'-Deoxyadenosine (R06895, EC 1.3.98.3). Catalysed by oxygen-independent coproporphyrinogen III oxidase: AWC36_18235.
Step 9: Protoporphyrinogen IX <=> Protoporphyrin. Protoporphyrinogen IX + 3 Quinone <=> Protoporphyrin + 3 Hydroquinone (R09489, EC 1.3.5.3). Catalysed by menaquinone-dependent protoporphyrinogen oxidase: AWC36_19820.
Step 10: Protoporphyrin <=> Heme. Protoporphyrin + Fe2+ <=> Heme + 2 H+ (R00310, EC 4.98.1.1). Catalysed by protoporphyrin/coproporphyrin ferrochelatase: AWC36_12750.

Histidine biosynthesis, PRPP => histidine (module M00026, complete in this genome):
Step 1: 5-Phospho-alpha-D-ribose 1-diphosphate <=> 1-(5-Phospho-D-ribosyl)-ATP. 1-(5-Phospho-D-ribosyl)-ATP + Diphosphate <=> ATP + 5-Phospho-alpha-D-ribose 1-diphosphate (R01071, EC 2.4.2.17). Catalysed by ATP phosphoribosyltransferase: hisG (AWC36_09145).
Step 2: 1-(5-Phospho-D-ribosyl)-ATP <=> Phosphoribosyl-AMP. 1-(5-Phospho-D-ribosyl)-ATP + H2O <=> Phosphoribosyl-AMP + Diphosphate (R04035, EC 3.6.1.31). Catalysed by phosphoribosyl-AMP cyclohydrolase / phosphoribosyl-ATP pyrophosphohydrolase: AWC36_09180.
Step 3: Phosphoribosyl-AMP <=> 5-(5-Phospho-D-ribosylaminoformimino)-1-(5-phosphoribosyl)-imidazole-4-carboxamide. Phosphoribosyl-AMP + H2O <=> 5-(5-Phospho-D-ribosylaminoformimino)-1-(5-phosphoribosyl)-imidazole-4-carboxamide (R04037, EC 3.5.4.19). Catalysed by phosphoribosyl-AMP cyclohydrolase / phosphoribosyl-ATP pyrophosphohydrolase: AWC36_09180.
Step 4: 5-(5-Phospho-D-ribosylaminoformimino)-1-(5-phosphoribosyl)-imidazole-4-carboxamide <=> N-(5'-Phospho-D-1'-ribulosylformimino)-5-amino-1-(5''-phospho-D-ribosyl)-4-imidazolecarboxamide (R04640, EC 5.3.1.16). Catalysed by phosphoribosylformimino-5-aminoimidazole carboxamide ribotide isomerase: AWC36_09170.
Step 5: N-(5'-Phospho-D-1'-ribulosylformimino)-5-amino-1-(5''-phospho-D-ribosyl)-4-imidazolecarboxamide <=> D-erythro-1-(Imidazol-4-yl)glycerol 3-phosphate. N-(5'-Phospho-D-1'-ribulosylformimino)-5-amino-1-(5''-phospho-D-ribosyl)-4-imidazolecarboxamide + L-Glutamine <=> D-erythro-1-(Imidazol-4-yl)glycerol 3-phosphate + 1-(5'-Phosphoribosyl)-5-amino-4-imidazolecarboxamide + L-Glutamate (R04558, EC 4.3.2.10). Catalysed by imidazole glycerol-phosphate synthase subunit HisF: AWC36_09175; imidazole glycerol-phosphate synthase subunit HisH: hisH (AWC36_09165).
Step 6: D-erythro-1-(Imidazol-4-yl)glycerol 3-phosphate <=> 3-(Imidazol-4-yl)-2-oxopropyl phosphate. D-erythro-1-(Imidazol-4-yl)glycerol 3-phosphate <=> 3-(Imidazol-4-yl)-2-oxopropyl phosphate + H2O (R03457, EC 4.2.1.19). Catalysed by imidazoleglycerol-phosphate dehydratase / histidinol-phosphatase: AWC36_09160.
Step 7: 3-(Imidazol-4-yl)-2-oxopropyl phosphate <=> L-Histidinol phosphate. L-Histidinol phosphate + 2-Oxoglutarate <=> 3-(Imidazol-4-yl)-2-oxopropyl phosphate + L-Glutamate (R03243, EC 2.6.1.9). Catalysed by histidinol-phosphate aminotransferase: AWC36_09155, AWC36_22580.
Step 8: L-Histidinol phosphate <=> L-Histidinol. L-Histidinol phosphate + H2O <=> L-Histidinol + Orthophosphate (R03013, EC 3.1.3.15). Catalysed by imidazoleglycerol-phosphate dehydratase / histidinol-phosphatase: AWC36_09160.
Step 9: L-Histidinol <=> L-Histidinal. L-Histidinol + NAD+ <=> L-Histidinal + NADH + H+ (R03012, EC 1.1.1.23). Catalysed by histidinol dehydrogenase: hisD (AWC36_09150).
Step 10: L-Histidinal <=> L-Histidine. L-Histidinal + H2O + NAD+ <=> L-Histidine + NADH + H+ (R01163, EC 1.1.1.23). Catalysed by histidinol dehydrogenase: hisD.

KDO2-lipid A biosynthesis, Raetz pathway, LpxL-LpxM type (module M00060, complete in this genome):
Step 1: UDP-N-acetyl-alpha-D-glucosamine <=> UDP-3-O-(3-hydroxytetradecanoyl)-N-acetylglucosamine. (3R)-3-Hydroxytetradecanoyl-[acyl-carrier protein] + UDP-N-acetyl-alpha-D-glucosamine <=> Acyl-carrier protein + UDP-3-O-(3-hydroxytetradecanoyl)-N-acetylglucosamine (R04567, EC 2.3.1.129). Catalysed by UDP-N-acetylglucosamine acyltransferase: AWC36_13385.
Step 2: UDP-3-O-(3-hydroxytetradecanoyl)-N-acetylglucosamine <=> UDP-3-O-(3-hydroxytetradecanoyl)-D-glucosamine. UDP-3-O-(3-hydroxytetradecanoyl)-N-acetylglucosamine + H2O <=> UDP-3-O-(3-hydroxytetradecanoyl)-D-glucosamine + Acetate (R04587, EC 3.5.1.108). Catalysed by UDP-3-O-[3-hydroxymyristoyl] N-acetylglucosamine deacetylase: lpxC (AWC36_22845).
Step 3: UDP-3-O-(3-hydroxytetradecanoyl)-D-glucosamine <=> UDP-2,3-bis(3-hydroxytetradecanoyl)glucosamine. UDP-3-O-(3-hydroxytetradecanoyl)-D-glucosamine + (3R)-3-Hydroxytetradecanoyl-[acyl-carrier protein] <=> UDP-2,3-bis(3-hydroxytetradecanoyl)glucosamine + Acyl-carrier protein (R04550, EC 2.3.1.191). Catalysed by UDP-3-O-[3-hydroxymyristoyl] glucosamine N-acyltransferase: lpxD (AWC36_13395).
Step 4: UDP-2,3-bis(3-hydroxytetradecanoyl)glucosamine <=> Lipid X. UDP-2,3-bis(3-hydroxytetradecanoyl)glucosamine + H2O <=> UMP + Lipid X (R04549, EC 3.6.1.54). Catalysed by UDP-2,3-diacylglucosamine hydrolase: AWC36_02735.
Step 5: UDP-2,3-bis(3-hydroxytetradecanoyl)glucosamine + Lipid X <=> Lipid A disaccharide. UDP-2,3-bis(3-hydroxytetradecanoyl)glucosamine + Lipid X <=> UDP + Lipid A disaccharide (R04606, EC 2.4.1.182). Catalysed by lipid-A-disaccharide synthase: lpxB (AWC36_13380).
Step 6: Lipid A disaccharide <=> 2,3,2'3'-Tetrakis(3-hydroxytetradecanoyl)-D-glucosaminyl-1,6-beta-D-glucosamine 1,4'-bisphosphate. ATP + Lipid A disaccharide <=> ADP + 2,3,2'3'-Tetrakis(3-hydroxytetradecanoyl)-D-glucosaminyl-1,6-beta-D-glucosamine 1,4'-bisphosphate (R04657, EC 2.7.1.130). Catalysed by tetraacyldisaccharide 4'-kinase: lpxK (AWC36_09075).
Step 7: 2,3,2'3'-Tetrakis(3-hydroxytetradecanoyl)-D-glucosaminyl-1,6-beta-D-glucosamine 1,4'-bisphosphate <=> 3-Deoxy-D-manno-octulosonyl-lipid IV(A). 2,3,2'3'-Tetrakis(3-hydroxytetradecanoyl)-D-glucosaminyl-1,6-beta-D-glucosamine 1,4'-bisphosphate + CMP-3-deoxy-D-manno-octulosonate <=> 3-Deoxy-D-manno-octulosonyl-lipid IV(A) + CMP (R04658, EC 2.4.99.12). Catalysed by 3-deoxy-D-manno-octulosonic-acid transferase: AWC36_19600.
Step 8: 3-Deoxy-D-manno-octulosonyl-lipid IV(A) <=> KDO2-lipid IVA. 3-Deoxy-D-manno-octulosonyl-lipid IV(A) + CMP-3-deoxy-D-manno-octulosonate <=> KDO2-lipid IVA + CMP (R05074, EC 2.4.99.13). Catalysed by 3-deoxy-D-manno-octulosonic-acid transferase: AWC36_19600.
Step 9: KDO2-lipid IVA <=> Lauroyl-KDO2-lipid IV(A). Dodecanoyl-[acyl-carrier protein] + KDO2-lipid IVA <=> Lauroyl-KDO2-lipid IV(A) + Acyl-carrier protein (R05146, EC 2.3.1.241). Catalysed by Kdo2-lipid IVA lauroyltransferase/acyltransferase: AWC36_05405.
Step 10: Lauroyl-KDO2-lipid IV(A) <=> KDO2-lipid A. Tetradecanoyl-[acp] + Lauroyl-KDO2-lipid IV(A) <=> KDO2-lipid A + Acyl-carrier protein (R05075, EC 2.3.1.243). Catalysed by lauroyl-Kdo2-lipid IVA myristoyltransferase: AWC36_08795.

Glycolysis (Embden-Meyerhof pathway), glucose => pyruvate (module M00001, complete in this genome):
Step 1: alpha-D-Glucose <=> alpha-D-Glucose 6-phosphate. ATP + alpha-D-Glucose <=> ADP + alpha-D-Glucose 6-phosphate (R01786, EC 2.7.1.2). Catalysed by glucokinase: glk (AWC36_18955).
Step 2: alpha-D-Glucose 6-phosphate <=> D-Fructose 6-phosphate. Reaction R13199 (pgi), as in step 9 of module M00004.
Step 3: D-Fructose 6-phosphate <=> D-Fructose 1,6-bisphosphate. ATP + D-Fructose 6-phosphate <=> ADP + D-Fructose 1,6-bisphosphate (R00756, EC 2.7.1.11). Catalysed by 6-phosphofructokinase 1: AWC36_17480, AWC36_21715; 6-phosphofructokinase 2: AWC36_14860.
Step 4: D-Fructose 1,6-bisphosphate <=> Glycerone phosphate + D-Glyceraldehyde 3-phosphate (R01068, EC 4.1.2.13). Catalysed by fructose-bisphosphate aldolase, class II: AWC36_22050; fructose-bisphosphate aldolase, class I: AWC36_02530.
Step 5: Glycerone phosphate <=> D-Glyceraldehyde 3-phosphate. D-Glyceraldehyde 3-phosphate <=> Glycerone phosphate (R01015, EC 5.3.1.1). Catalysed by triosephosphate isomerase (TIM): AWC36_17455, AWC36_21430.
Step 6: D-Glyceraldehyde 3-phosphate <=> 3-Phospho-D-glyceroyl phosphate. D-Glyceraldehyde 3-phosphate + Orthophosphate + NAD+ <=> 3-Phospho-D-glyceroyl phosphate + NADH + H+ (R01061, EC 1.2.1.12). Catalysed by glyceraldehyde 3-phosphate dehydrogenase (phosphorylating): AWC36_02355, AWC36_08065.
Step 7: 3-Phospho-D-glyceroyl phosphate <=> 3-Phospho-D-glycerate. ATP + 3-Phospho-D-glycerate <=> ADP + 3-Phospho-D-glyceroyl phosphate (R01512, EC 2.7.2.3). Catalysed by phosphoglycerate kinase: AWC36_22045.
Step 8: 3-Phospho-D-glycerate <=> 2-Phospho-D-glycerate. 2-Phospho-D-glycerate <=> 3-Phospho-D-glycerate (R01518, EC 5.4.2.11). Catalysed by 2,3-bisphosphoglycerate-dependent phosphoglycerate mutase: gpmA (AWC36_11790); 2,3-bisphosphoglycerate-dependent phosphoglycerate mutase: AWC36_22340.
Step 9: 2-Phospho-D-glycerate <=> Phosphoenolpyruvate. 2-Phospho-D-glycerate <=> Phosphoenolpyruvate + H2O (R00658, EC 4.2.1.11). Catalysed by enolase 1/2/3: eno (AWC36_00665).
Step 10: Phosphoenolpyruvate <=> Pyruvate. ATP + Pyruvate <=> ADP + Phosphoenolpyruvate (R00200, EC 2.7.1.40). Catalysed by pyruvate kinase: AWC36_05800, AWC36_08790.

Lysine biosynthesis, succinyl-DAP pathway, aspartate => lysine (module M00016, complete in this genome):
Step 1: L-Aspartate <=> 4-Phospho-L-aspartate. ATP + L-Aspartate <=> ADP + 4-Phospho-L-aspartate (R00480, EC 2.7.2.4). Catalysed by aspartate kinase: AWC36_21265; bifunctional aspartokinase / homoserine dehydrogenase 1: thrA (AWC36_22365); bifunctional aspartokinase / homoserine dehydrogenase 2: metL (AWC36_17355).
Step 2: 4-Phospho-L-aspartate <=> L-Aspartate 4-semialdehyde. L-Aspartate 4-semialdehyde + Orthophosphate + NADP+ <=> 4-Phospho-L-aspartate + NADPH + H+ (R02291, EC 1.2.1.11). Catalysed by aspartate-semialdehyde dehydrogenase: AWC36_20305.
Step 3: L-Aspartate 4-semialdehyde <=> (2S,4S)-4-Hydroxy-2,3,4,5-tetrahydrodipicolinate. L-Aspartate 4-semialdehyde + Pyruvate <=> (2S,4S)-4-Hydroxy-2,3,4,5-tetrahydrodipicolinate + H2O (R10147, EC 4.3.3.7). Catalysed by 4-hydroxy-tetrahydrodipicolinate synthase: AWC36_06185, AWC36_06270, AWC36_12355, AWC36_23080.
Step 4: (2S,4S)-4-Hydroxy-2,3,4,5-tetrahydrodipicolinate <=> 2,3,4,5-Tetrahydrodipicolinate. 2,3,4,5-Tetrahydrodipicolinate + NAD+ + H2O <=> (2S,4S)-4-Hydroxy-2,3,4,5-tetrahydrodipicolinate + NADH + H+ (R04198, EC 1.17.1.8). Catalysed by 4-hydroxy-tetrahydrodipicolinate reductase: AWC36_22450. Alternatively: 2,3,4,5-Tetrahydrodipicolinate + NADP+ + H2O <=> (2S,4S)-4-Hydroxy-2,3,4,5-tetrahydrodipicolinate + NADPH + H+ (R04199, EC 1.17.1.8). Catalysed by 4-hydroxy-tetrahydrodipicolinate reductase: AWC36_22450.
Step 5: 2,3,4,5-Tetrahydrodipicolinate <=> N-Succinyl-2-L-amino-6-oxoheptanedioate. Succinyl-CoA + 2,3,4,5-Tetrahydrodipicolinate + H2O <=> CoA + N-Succinyl-2-L-amino-6-oxoheptanedioate (R04365, EC 2.3.1.117). Catalysed by 2,3,4,5-tetrahydropyridine-2,6-dicarboxylate N-succinyltransferase: dapD (AWC36_13460).
Step 6: N-Succinyl-2-L-amino-6-oxoheptanedioate <=> N-Succinyl-LL-2,6-diaminoheptanedioate. N-Succinyl-LL-2,6-diaminoheptanedioate + 2-Oxoglutarate <=> N-Succinyl-2-L-amino-6-oxoheptanedioate + L-Glutamate (R04475, EC 2.6.1.17). Catalysed by acetylornithine/N-succinyldiaminopimelate aminotransferase: argD (AWC36_17095).
Step 7: N-Succinyl-LL-2,6-diaminoheptanedioate <=> LL-2,6-Diaminoheptanedioate. N-Succinyl-LL-2,6-diaminoheptanedioate + H2O <=> Succinate + LL-2,6-Diaminoheptanedioate (R02734, EC 3.5.1.18). Catalysed by succinyl-diaminopimelate desuccinylase: AWC36_12305, AWC36_14110.
Step 8: LL-2,6-Diaminoheptanedioate <=> meso-2,6-Diaminoheptanedioate (R02735, EC 5.1.1.7). Catalysed by diaminopimelate epimerase: dapF (AWC36_20185).
Step 9: meso-2,6-Diaminoheptanedioate <=> L-Lysine. meso-2,6-Diaminoheptanedioate <=> L-Lysine + CO2 (R00451, EC 4.1.1.20). Catalysed by diaminopimelate decarboxylase: AWC36_00080.

Methionine biosynthesis, aspartate => homoserine => methionine (module M00017, complete in this genome):
Step 1: L-Aspartate <=> 4-Phospho-L-aspartate. Reaction R00480 (AWC36_21265, thrA, metL), as in step 1 of module M00016.
Step 2: 4-Phospho-L-aspartate <=> L-Aspartate 4-semialdehyde. Reaction R02291 (AWC36_20305), as in step 2 of module M00016.
Step 3: L-Aspartate 4-semialdehyde <=> L-Homoserine. L-Homoserine + NAD+ <=> L-Aspartate 4-semialdehyde + NADH + H+ (R01773, EC 1.1.1.3). Catalysed by bifunctional aspartokinase / homoserine dehydrogenase 1: thrA; bifunctional aspartokinase / homoserine dehydrogenase 2: metL. Alternatively: L-Homoserine + NADP+ <=> L-Aspartate 4-semialdehyde + NADPH + H+ (R01775, EC 1.1.1.3). Catalysed by bifunctional aspartokinase / homoserine dehydrogenase 1: thrA; bifunctional aspartokinase / homoserine dehydrogenase 2: metL.
Step 4: L-Homoserine <=> O-Succinyl-L-homoserine. Succinyl-CoA + L-Homoserine <=> CoA + O-Succinyl-L-homoserine (R01777, EC 2.3.1.46). Catalysed by homoserine O-acetyltransferase/O-succinyltransferase: AWC36_05950, AWC36_16210; homoserine O-succinyltransferase/O-acetyltransferase: AWC36_21205.
Step 5: O-Succinyl-L-homoserine <=> L-Cystathionine. O-Succinyl-L-homoserine + L-Cysteine <=> L-Cystathionine + Succinate (R03260, EC 2.5.1.48). Catalysed by cystathionine gamma-synthase: AWC36_17360.
Step 6: From the product of step 3: L-Homoserine <=> O-Phospho-L-homoserine. ATP + L-Homoserine <=> ADP + O-Phospho-L-homoserine (R01771, EC 2.7.1.39). Catalysed by homoserine kinase: AWC36_22370.
Step 7: O-Phospho-L-homoserine <=> L-Cystathionine. Reaction R13363.
Step 8: L-Cystathionine <=> L-Homocysteine. L-Cystathionine + H2O <=> L-Homocysteine + Ammonia + Pyruvate (R01286, EC 4.4.1.13). Catalysed by cysteine-S-conjugate beta-lyase: AWC36_16535, AWC36_19965; cysteine-S-conjugate beta-lyase: AWC36_06115.
Step 9: L-Homocysteine <=> L-Methionine. 5-Methyltetrahydrofolate + L-Homocysteine <=> Tetrahydrofolate + L-Methionine (R00946, EC 2.1.1.13). Catalysed by 5-methyltetrahydrofolate--homocysteine methyltransferase: metH (AWC36_21210). Alternatively: 5-Methyltetrahydropteroyltri-L-glutamate + L-Homocysteine <=> Tetrahydropteroyltri-L-glutamate + L-Methionine (R04405, EC 2.1.1.14). Catalysed by 5-methyltetrahydropteroyltriglutamate--homocysteine methyltransferase: AWC36_19710.

Cobalamin biosynthesis, cobyrinate a,c-diamide => cobalamin (module M00122, complete in this genome):
Step 1: Cob(II)yrinate a,c diamide <=> Adenosyl cobyrinate a,c diamide. 2 ATP + 2 Cob(II)yrinate a,c diamide + [Reduced NADPH---hemoprotein reductase] <=> 2 Triphosphate + 2 Adenosyl cobyrinate a,c diamide + [Oxidized NADPH---hemoprotein reductase] (R12184, EC 2.5.1.17). Catalysed by cob(I)alamin adenosyltransferase: AWC36_07790.
Step 2: Adenosyl cobyrinate a,c diamide <=> Adenosyl cobyrinate hexaamide. Adenosyl cobyrinate a,c diamide + 4 L-Glutamine + 4 ATP + 4 H2O <=> Adenosyl cobyrinate hexaamide + 4 L-Glutamate + 4 Orthophosphate + 4 ADP (R05225, EC 6.3.5.10). Catalysed by adenosylcobyric acid synthase: AWC36_11375.
Step 3: Adenosyl cobyrinate hexaamide <=> Adenosyl cobinamide. ATP + Adenosyl cobyrinate hexaamide + (R)-1-Aminopropan-2-ol <=> ADP + Orthophosphate + Adenosyl cobinamide (R07302, EC 6.3.1.10). Catalysed by adenosylcobinamide-phosphate synthase: AWC36_11450.
Step 4: Adenosyl cobinamide <=> Adenosyl cobinamide phosphate. Adenosyl cobinamide + ATP <=> Adenosyl cobinamide phosphate + ADP (R05221, EC 2.7.1.156). Catalysed by adenosylcobinamide kinase / adenosylcobinamide-phosphate guanylyltransferase: cobU (AWC36_11370). Alternatively: Adenosyl cobinamide + GTP <=> Adenosyl cobinamide phosphate + GDP (R06558, EC 2.7.1.156). Catalysed by adenosylcobinamide kinase / adenosylcobinamide-phosphate guanylyltransferase: cobU.
  Alternative to steps 3-4: Adenosyl cobyrinate hexaamide <=> Adenosyl cobinamide phosphate. Adenosyl cobyrinate hexaamide + D-1-Aminopropan-2-ol O-phosphate + ATP <=> Adenosyl cobinamide phosphate + ADP + Orthophosphate (R06529, EC 6.3.1.10). Catalysed by adenosylcobinamide-phosphate synthase: AWC36_11450.
Step 5: Adenosyl cobinamide phosphate <=> Adenosine-GDP-cobinamide. Adenosyl cobinamide phosphate + GTP <=> Adenosine-GDP-cobinamide + Diphosphate (R05222, EC 2.7.7.62). Catalysed by adenosylcobinamide kinase / adenosylcobinamide-phosphate guanylyltransferase: cobU.
Step 6: New starting compound: Dimethylbenzimidazole <=> N1-(5-Phospho-alpha-D-ribosyl)-5,6-dimethylbenzimidazole. Nicotinate D-ribonucleotide + Dimethylbenzimidazole <=> Nicotinate + N1-(5-Phospho-alpha-D-ribosyl)-5,6-dimethylbenzimidazole + H+ (R04148, EC 2.4.2.21). Catalysed by nicotinate-nucleotide--dimethylbenzimidazole phosphoribosyltransferase: cobT (AWC36_11355).
Step 7: N1-(5-Phospho-alpha-D-ribosyl)-5,6-dimethylbenzimidazole <=> alpha-Ribazole. N1-(5-Phospho-alpha-D-ribosyl)-5,6-dimethylbenzimidazole + H2O <=> alpha-Ribazole + Orthophosphate (R04594, EC 3.1.3.73). Catalysed by alpha-ribazole phosphatase: AWC36_11360.
Step 8: Adenosine-GDP-cobinamide + alpha-Ribazole <=> Cobamide coenzyme. Cobamide coenzyme + GMP <=> Adenosine-GDP-cobinamide + alpha-Ribazole (R05223, EC 2.7.8.26). Catalysed by adenosylcobinamide-GDP ribazoletransferase: cobS (AWC36_11365).

Pimeloyl-ACP biosynthesis, BioC-BioH pathway, malonyl-ACP => pimeloyl-ACP (module M00572, complete in this genome):
Step 1: Malonyl-[acyl-carrier protein] <=> Malonyl-[acp] methyl ester. S-Adenosyl-L-methionine + Malonyl-[acyl-carrier protein] <=> S-Adenosyl-L-homocysteine + Malonyl-[acp] methyl ester (R09543, EC 2.1.1.197). Catalysed by malonyl-CoA O-methyltransferase: AWC36_04450.
Step 2: Malonyl-[acp] methyl ester <=> 3-Ketoglutaryl-[acp] methyl ester. Malonyl-[acp] methyl ester + Malonyl-[acyl-carrier protein] <=> 3-Ketoglutaryl-[acp] methyl ester + CO2 + Acyl-carrier protein (R10115, EC 2.3.1.179, 2.3.1.41). Catalysed by 3-oxoacyl-[acyl-carrier-protein] synthase I: AWC36_03010; 3-oxoacyl-[acyl-carrier-protein] synthase II: AWC36_05505.
Step 3: 3-Ketoglutaryl-[acp] methyl ester <=> 3-Hydroxyglutaryl-[acp] methyl ester. 3-Ketoglutaryl-[acp] methyl ester + NADPH + H+ <=> 3-Hydroxyglutaryl-[acp] methyl ester + NADP+ (R10116, EC 1.1.1.100). Catalysed by 3-oxoacyl-[acyl-carrier protein] reductase: fabG, AWC36_05850, AWC36_06205, AWC36_06280, AWC36_06805, AWC36_11180, AWC36_18695, AWC36_18895.
Step 4: 3-Hydroxyglutaryl-[acp] methyl ester <=> Enoylglutaryl-[acp] methyl ester. 3-Hydroxyglutaryl-[acp] methyl ester <=> Enoylglutaryl-[acp] methyl ester + H2O (R10117, EC 4.2.1.59). Catalysed by 3-hydroxyacyl-[acyl-carrier-protein] dehydratase: AWC36_13390.
Step 5: Enoylglutaryl-[acp] methyl ester <=> Glutaryl-[acp] methyl ester. Enoylglutaryl-[acp] methyl ester + NADPH + H+ <=> Glutaryl-[acp] methyl ester + NADP+ (R10118, EC 1.3.1.10). Catalysed by enoyl-[acyl-carrier protein] reductase I: AWC36_06685.
Step 6: Glutaryl-[acp] methyl ester <=> 3-Ketopimeloyl-[acp] methyl ester. Glutaryl-[acp] methyl ester + Malonyl-[acyl-carrier protein] <=> 3-Ketopimeloyl-[acp] methyl ester + CO2 + Acyl-carrier protein (R10119, EC 2.3.1.179, 2.3.1.41). Catalysed by 3-oxoacyl-[acyl-carrier-protein] synthase I: AWC36_03010; 3-oxoacyl-[acyl-carrier-protein] synthase II: AWC36_05505.
Step 7: 3-Ketopimeloyl-[acp] methyl ester <=> 3-Hydroxypimeloyl-[acp] methyl ester. 3-Ketopimeloyl-[acp] methyl ester + NADPH + H+ <=> 3-Hydroxypimeloyl-[acp] methyl ester + NADP+ (R10120, EC 1.1.1.100). Catalysed by 3-oxoacyl-[acyl-carrier protein] reductase: fabG, AWC36_05850, AWC36_06205, AWC36_06280, AWC36_06805, AWC36_11180, AWC36_18695, AWC36_18895.
Step 8: 3-Hydroxypimeloyl-[acp] methyl ester <=> Enoylpimeloyl-[acp] methyl ester. 3-Hydroxypimeloyl-[acp] methyl ester <=> Enoylpimeloyl-[acp] methyl ester + H2O (R10121, EC 4.2.1.59). Catalysed by 3-hydroxyacyl-[acyl-carrier-protein] dehydratase: AWC36_13390.
Step 9: Enoylpimeloyl-[acp] methyl ester <=> Pimeloyl-[acyl-carrier protein] methyl ester. Enoylpimeloyl-[acp] methyl ester + NADPH + H+ <=> Pimeloyl-[acyl-carrier protein] methyl ester + NADP+ (R10122, EC 1.3.1.10). Catalysed by enoyl-[acyl-carrier protein] reductase I: AWC36_06685.
Step 10: Pimeloyl-[acyl-carrier protein] methyl ester <=> Pimeloyl-[acyl-carrier protein]. Pimeloyl-[acyl-carrier protein] methyl ester + H2O <=> Pimeloyl-[acyl-carrier protein] + Methanol (R09725, EC 3.1.1.85). Catalysed by pimeloyl-[acyl-carrier protein] methyl ester esterase: AWC36_20585.

Riboflavin biosynthesis, plants and bacteria, GTP => riboflavin/FMN/FAD (module M00125, complete in this genome):
Step 1: GTP <=> 2,5-Diamino-6-(5-phospho-D-ribosylamino)pyrimidin-4(3H)-one. GTP + 4 H2O <=> Formate + 2,5-Diamino-6-(5-phospho-D-ribosylamino)pyrimidin-4(3H)-one + 2 Orthophosphate (R00425, EC 3.5.4.25). Catalysed by GTP cyclohydrolase II: ribA (AWC36_06575).
Step 2: 2,5-Diamino-6-(5-phospho-D-ribosylamino)pyrimidin-4(3H)-one <=> 5-Amino-6-(5'-phosphoribosylamino)uracil. 2,5-Diamino-6-(5-phospho-D-ribosylamino)pyrimidin-4(3H)-one + H2O <=> 5-Amino-6-(5'-phosphoribosylamino)uracil + Ammonia (R03459, EC 3.5.4.26). Catalysed by diaminohydroxyphosphoribosylaminopyrimidine deaminase / 5-amino-6-(5-phosphoribosylamino)uracil reductase: ribD (AWC36_13025).
Step 3: 5-Amino-6-(5'-phosphoribosylamino)uracil <=> 5-Amino-6-(5'-phospho-D-ribitylamino)uracil. 5-Amino-6-(5'-phospho-D-ribitylamino)uracil + NADP+ <=> 5-Amino-6-(5'-phosphoribosylamino)uracil + NADPH + H+ (R03458, EC 1.1.1.193). Catalysed by diaminohydroxyphosphoribosylaminopyrimidine deaminase / 5-amino-6-(5-phosphoribosylamino)uracil reductase: ribD.
Step 4: 5-Amino-6-(5'-phospho-D-ribitylamino)uracil <=> 5-Amino-6-(1-D-ribitylamino)uracil. 5-Amino-6-(5'-phospho-D-ribitylamino)uracil + H2O <=> 5-Amino-6-(1-D-ribitylamino)uracil + Orthophosphate (R07280, EC 3.1.3.104). Catalysed by FMN hydrolase / 5-amino-6-(5-phospho-D-ribitylamino)uracil phosphatase: AWC36_20200.
Step 5: New starting compound: D-Ribulose 5-phosphate <=> L-3,4-Dihydroxybutan-2-one 4-phosphate. D-Ribulose 5-phosphate <=> L-3,4-Dihydroxybutan-2-one 4-phosphate + Formate (R07281, EC 4.1.99.12). Catalysed by 3,4-dihydroxy 2-butanone 4-phosphate synthase: ribB (AWC36_14145).
Step 6: 5-Amino-6-(1-D-ribitylamino)uracil + L-3,4-Dihydroxybutan-2-one 4-phosphate <=> 6,7-Dimethyl-8-(D-ribityl)lumazine. 5-Amino-6-(1-D-ribitylamino)uracil + L-3,4-Dihydroxybutan-2-one 4-phosphate <=> 6,7-Dimethyl-8-(D-ribityl)lumazine + 2 H2O + Orthophosphate (R04457, EC 2.5.1.78). Catalysed by 6,7-dimethyl-8-ribityllumazine synthase: ribH (AWC36_13020).
Step 7: 6,7-Dimethyl-8-(D-ribityl)lumazine <=> Riboflavin. 2 6,7-Dimethyl-8-(D-ribityl)lumazine <=> Riboflavin + 5-Amino-6-(1-D-ribitylamino)uracil (R00066, EC 2.5.1.9). Catalysed by riboflavin synthase: AWC36_06490.
Step 8: Riboflavin <=> FMN. ATP + Riboflavin <=> ADP + FMN (R00549, EC 2.7.1.26). Catalysed by riboflavin kinase / FMN adenylyltransferase: AWC36_22425.
Step 9: FMN <=> FAD. ATP + FMN <=> Diphosphate + FAD (R00161, EC 2.7.7.2). Catalysed by riboflavin kinase / FMN adenylyltransferase: AWC36_22425.

C5 isoprenoid biosynthesis, non-mevalonate pathway (module M00096, complete in this genome):
Step 1: D-Glyceraldehyde 3-phosphate + Pyruvate <=> 1-Deoxy-D-xylulose 5-phosphate. Pyruvate + D-Glyceraldehyde 3-phosphate <=> 1-Deoxy-D-xylulose 5-phosphate + CO2 (R05636, EC 2.2.1.7). Catalysed by 1-deoxy-D-xylulose-5-phosphate synthase: AWC36_12985.
Step 2: 1-Deoxy-D-xylulose 5-phosphate <=> 2-C-Methyl-D-erythritol 4-phosphate. 2-C-Methyl-D-erythritol 4-phosphate + NADP+ <=> 1-Deoxy-D-xylulose 5-phosphate + NADPH + H+ (R05688, EC 1.1.1.267). Catalysed by 1-deoxy-D-xylulose-5-phosphate reductoisomerase: AWC36_13425.
Step 3: 2-C-Methyl-D-erythritol 4-phosphate <=> 4-(Cytidine 5'-diphospho)-2-C-methyl-D-erythritol. 2-C-Methyl-D-erythritol 4-phosphate + CTP <=> 4-(Cytidine 5'-diphospho)-2-C-methyl-D-erythritol + Diphosphate (R05633, EC 2.7.7.60). Catalysed by 2-C-methyl-D-erythritol 4-phosphate cytidylyltransferase: AWC36_00750.
Step 4: 4-(Cytidine 5'-diphospho)-2-C-methyl-D-erythritol <=> 2-Phospho-4-(cytidine 5'-diphospho)-2-C-methyl-D-erythritol. 4-(Cytidine 5'-diphospho)-2-C-methyl-D-erythritol + ATP <=> 2-Phospho-4-(cytidine 5'-diphospho)-2-C-methyl-D-erythritol + ADP (R05634, EC 2.7.1.148). Catalysed by 4-diphosphocytidyl-2-C-methyl-D-erythritol kinase: AWC36_07475.
Step 5: 2-Phospho-4-(cytidine 5'-diphospho)-2-C-methyl-D-erythritol <=> 2-C-Methyl-D-erythritol 2,4-cyclodiphosphate. 2-Phospho-4-(cytidine 5'-diphospho)-2-C-methyl-D-erythritol <=> 2-C-Methyl-D-erythritol 2,4-cyclodiphosphate + CMP (R05637, EC 4.6.1.12). Catalysed by 2-C-methyl-D-erythritol 2,4-cyclodiphosphate synthase: ispF (AWC36_00755).
Step 6: 2-C-Methyl-D-erythritol 2,4-cyclodiphosphate <=> 1-Hydroxy-2-methyl-2-butenyl 4-diphosphate. 2-C-Methyl-D-erythritol 2,4-cyclodiphosphate + 2 Reduced ferredoxin <=> 1-Hydroxy-2-methyl-2-butenyl 4-diphosphate + H2O + 2 Oxidized ferredoxin (R08689, EC 1.17.7.1). Catalysed by (E)-4-hydroxy-3-methylbut-2-enyl-diphosphate synthase: AWC36_02175. Alternatively: 1-Hydroxy-2-methyl-2-butenyl 4-diphosphate + H2O + Oxidized flavodoxin <=> 2-C-Methyl-D-erythritol 2,4-cyclodiphosphate + Reduced flavodoxin (R10859, EC 1.17.7.3). Catalysed by (E)-4-hydroxy-3-methylbut-2-enyl-diphosphate synthase: AWC36_02175.
Step 7: 1-Hydroxy-2-methyl-2-butenyl 4-diphosphate <=> Isopentenyl diphosphate. 1-Hydroxy-2-methyl-2-butenyl 4-diphosphate + 2 Reduced ferredoxin + 2 H+ <=> Isopentenyl diphosphate + 2 Oxidized ferredoxin + H2O (R05884, EC 1.17.7.4). Catalysed by 4-hydroxy-3-methylbut-2-en-1-yl diphosphate reductase: ispH (AWC36_22445).
Step 8: Isopentenyl diphosphate <=> Dimethylallyl diphosphate (R01123, EC 5.3.3.2). Catalysed by isopentenyl-diphosphate Delta-isomerase: AWC36_04750.

Thiamine biosynthesis, prokaryotes, AIR (+ DXP/tyrosine) => TMP/TPP (module M00127, complete in this genome):
Step 1: Sulfur-carrier protein <=> Adenylyl-[sulfur-carrier protein]. Sulfur-carrier protein + ATP <=> Adenylyl-[sulfur-carrier protein] + Diphosphate (R07459, EC 2.7.7.73). Catalysed by sulfur carrier protein ThiS adenylyltransferase: AWC36_17175.
Step 2: Adenylyl-[sulfur-carrier protein] <=> Thiocarboxy-[sulfur-carrier protein]. [Enzyme]-S-sulfanylcysteine + Adenylyl-[sulfur-carrier protein] + Reduced acceptor <=> AMP + Thiocarboxy-[sulfur-carrier protein] + [Enzyme]-cysteine + Acceptor (R07461, EC 2.8.1.4). Catalysed by tRNA uracil 4-sulfurtransferase: AWC36_12970.
Step 3: New starting compound: L-Tyrosine <=> Iminoglycine. L-Tyrosine + S-Adenosyl-L-methionine + Reduced acceptor <=> Iminoglycine + 4-Cresol + 5'-Deoxyadenosine + L-Methionine + Acceptor (R10246, EC 4.1.99.19). Catalysed by 2-iminoacetate synthase: thiH (AWC36_17190).
Step 4: 1-Deoxy-D-xylulose 5-phosphate + Iminoglycine + Thiocarboxy-[sulfur-carrier protein] <=> 2-[(2R,5Z)-2-Carboxy-4-methylthiazol-5(2H)-ylidene]ethyl phosphate. 1-Deoxy-D-xylulose 5-phosphate + Iminoglycine + Thiocarboxy-[sulfur-carrier protein] <=> 2-[(2R,5Z)-2-Carboxy-4-methylthiazol-5(2H)-ylidene]ethyl phosphate + Sulfur-carrier protein + 2 H2O (R10247, EC 2.8.1.10). Catalysed by thiazole synthase: AWC36_17185.
Step 5: 2-[(2R,5Z)-2-Carboxy-4-methylthiazol-5(2H)-ylidene]ethyl phosphate <=> 2-(2-Carboxy-4-methylthiazol-5-yl)ethyl phosphate. Reaction R09977.
